gluconeogenesis III in an organism or community that the file does not name
Subsystem of Generated by homology with MetaCyc database (JunGeng/Microbiota-D3), a genome-scale metabolic model of an organism or community that the file does not name. It holds 6 reactions and 7 genes.

1. fructose-bisphosphate aldolase;fructose-1,6-bisphosphate aldolase;D-fructose-1,6-bisphosphate D-glyceraldehyde-3-phosphate-lyase (glycerone-phosphate-forming);fructose bisphosphate aldolase;D-fructose 1,6-bisphosphate aldolase, EC 4.1.2.13
   beta-D-fructose 1,6-bisphosphate ⇌ glycerone phosphate + D-glyceraldehyde 3-phosphate  (system)
   Genes: WP_004610685.1

2. triose phosphate isomerase;D-glyceraldehyde-3-phosphate aldose-ketose-isomerase;triosephosphate isomerase;triose-phosphate isomerase, EC 5.3.1.1
   D-glyceraldehyde 3-phosphate ⇌ glycerone phosphate  (system)
   Genes: WP_004610967.1

3. glyceraldehyde-3-phosphate dehydrogenase;NAD-dependent glyceraldehyde-3-phosphate dehydrogenase;NAD+-dependent glyceraldehyde-3-phosphate dehydrogenase;glyceraldehyde 3-phosphate dehydrogenase, EC 1.2.1.12
   D-glyceraldehyde 3-phosphate + NAD+ + phosphate ⇌ 3-phospho-D-glyceroyl-phosphate + NADH + H+  (system)
   Genes: WP_039904727.1

4. phosphoglycerate kinase;3-phosphoglycerate kinase, EC 2.7.2.3
   ATP + 3-phospho-D-glycerate ⇌ ADP + 3-phospho-D-glyceroyl-phosphate  (system)
   Genes: WP_004610966.1

5. enolase;phosphoglycerate enolase;phosphopyruvate hydratase, EC 4.2.1.11
   2-phospho-D-glycerate ⇌ phosphoenolpyruvate + H2O  (system)
   Genes: WP_004608732.1 or WP_004609177.1

6. phosphohexose isomerase;phosphoglucose isomerase;glucose-6-phosphate isomerase;Glucose-6-phosphate isomerase;glucose 6-phosphate isomerase, EC 5.3.1.9
   D-glucose-6-phosphate ⇌ beta-D-fructofuranose 6-phosphate  (system)
   Genes: WP_004608833.1